Lysine biosynthesis - Bacillus thuringiensis serovar chinensis CT-43
KEGG pathway btc00300
Organism: Bacillus thuringiensis serovar chinensis CT-43 (Prokaryotes > Bacteria > Bacilli > Bacillus)
Genes are placed on KEGG's reference pathway by orthology. The organism may not use every step.
Class: Metabolism > Amino acid metabolism

Lysine biosynthesis, acetyl-DAP pathway, aspartate => lysine (module M00525, complete in this genome):
(1) L-Aspartate => 4-Phospho-L-aspartate. ATP + L-Aspartate <=> ADP + 4-Phospho-L-aspartate (R00480, EC 2.7.2.4). Catalysed by aspartate kinase: dapG1 (CT43_CH1684), dapG2 (CT43_CH3741).
(2) 4-Phospho-L-aspartate => L-Aspartate 4-semialdehyde. L-Aspartate 4-semialdehyde + Orthophosphate + NADP+ <=> 4-Phospho-L-aspartate + NADPH + H+ (R02291, EC 1.2.1.11). Catalysed by aspartate-semialdehyde dehydrogenase: asd (CT43_CH2323).
(3) L-Aspartate 4-semialdehyde => (2S,4S)-4-Hydroxy-2,3,4,5-tetrahydrodipicolinate. L-Aspartate 4-semialdehyde + Pyruvate <=> (2S,4S)-4-Hydroxy-2,3,4,5-tetrahydrodipicolinate + H2O (R10147, EC 4.3.3.7). Catalysed by 4-hydroxy-tetrahydrodipicolinate synthase: dapA1 (CT43_CH2826), dapA2 (CT43_CH3740).
(4) (2S,4S)-4-Hydroxy-2,3,4,5-tetrahydrodipicolinate => 2,3,4,5-Tetrahydrodipicolinate. 2,3,4,5-Tetrahydrodipicolinate + NAD+ + H2O <=> (2S,4S)-4-Hydroxy-2,3,4,5-tetrahydrodipicolinate + NADH + H+ (R04198, EC 1.17.1.8). Catalysed by 4-hydroxy-tetrahydrodipicolinate reductase: dapB (CT43_CH1459). Alternatively: 2,3,4,5-Tetrahydrodipicolinate + NADP+ + H2O <=> (2S,4S)-4-Hydroxy-2,3,4,5-tetrahydrodipicolinate + NADPH + H+ (R04199, EC 1.17.1.8). Catalysed by 4-hydroxy-tetrahydrodipicolinate reductase: dapB.
(5) 2,3,4,5-Tetrahydrodipicolinate => N-Acetyl-L-2-amino-6-oxopimelate. 2,3,4,5-Tetrahydrodipicolinate + Acetyl-CoA + H2O <=> N-Acetyl-L-2-amino-6-oxopimelate + CoA (R04364, EC 2.3.1.89). Catalysed by tetrahydrodipicolinate N-acetyltransferase: CT43_CH3987.
(6) N-Acetyl-L-2-amino-6-oxopimelate => N6-Acetyl-LL-2,6-diaminoheptanedioate. N6-Acetyl-LL-2,6-diaminoheptanedioate + 2-Oxoglutarate <=> N-Acetyl-L-2-amino-6-oxopimelate + L-Glutamate (R04467, EC 2.6.1.-). Catalysed by aminotransferase: CT43_CH4016.
(7) N6-Acetyl-LL-2,6-diaminoheptanedioate <=> LL-2,6-Diaminoheptanedioate. N6-Acetyl-LL-2,6-diaminoheptanedioate + H2O <=> Acetate + LL-2,6-Diaminoheptanedioate (R02733, EC 3.5.1.47). Catalysed by N-acetyldiaminopimelate deacetylase: CT43_CH3986.
(8) LL-2,6-Diaminoheptanedioate <=> meso-2,6-Diaminoheptanedioate (R02735, EC 5.1.1.7). Catalysed by diaminopimelate epimerase: dapF (CT43_CH4996).
(9) meso-2,6-Diaminoheptanedioate => L-Lysine. meso-2,6-Diaminoheptanedioate <=> L-Lysine + CO2 (R00451, EC 4.1.1.20). Catalysed by diaminopimelate decarboxylase: lysA (CT43_CH1348).

Lysine biosynthesis, succinyl-DAP pathway, aspartate => lysine (module M00016, partly present):
(1) L-Aspartate => 4-Phospho-L-aspartate. Reaction R00480 (dapG1, dapG2), as in step 1 of module M00525.
(2) 4-Phospho-L-aspartate => L-Aspartate 4-semialdehyde. Reaction R02291 (asd), as in step 2 of module M00525.
(3) L-Aspartate 4-semialdehyde => (2S,4S)-4-Hydroxy-2,3,4,5-tetrahydrodipicolinate. Reaction R10147 (dapA1, dapA2), as in step 3 of module M00525.
(4) (2S,4S)-4-Hydroxy-2,3,4,5-tetrahydrodipicolinate => 2,3,4,5-Tetrahydrodipicolinate. Reaction R04198 (dapB), as in step 4 of module M00525. Alternatively: Reaction R04199 (dapB), as in step 4 of module M00525.
(5) 2,3,4,5-Tetrahydrodipicolinate => N-Succinyl-2-L-amino-6-oxoheptanedioate. Reaction R04365. No gene is listed for this step.
(6) N-Succinyl-2-L-amino-6-oxoheptanedioate <=> N-Succinyl-LL-2,6-diaminoheptanedioate. N-Succinyl-LL-2,6-diaminoheptanedioate + 2-Oxoglutarate <=> N-Succinyl-2-L-amino-6-oxoheptanedioate + L-Glutamate (R04475, EC 2.6.1.17). Catalysed by acetylornithine/N-succinyldiaminopimelate aminotransferase: CT43_CH3005, argD (CT43_CH4143).
(7) N-Succinyl-LL-2,6-diaminoheptanedioate => LL-2,6-Diaminoheptanedioate. N-Succinyl-LL-2,6-diaminoheptanedioate + H2O <=> Succinate + LL-2,6-Diaminoheptanedioate (R02734, EC 3.5.1.18). Catalysed by succinyl-diaminopimelate desuccinylase: CT43_CH4726.
(8) LL-2,6-Diaminoheptanedioate <=> meso-2,6-Diaminoheptanedioate. Reaction R02735 (dapF), as in step 8 of module M00525.
(9) meso-2,6-Diaminoheptanedioate => L-Lysine. Reaction R00451 (lysA), as in step 9 of module M00525.

Further reactions:
* 2,3,4,5-Tetrahydrodipicolinate <=> LL-2,6-Diaminoheptanedioate. LL-2,6-Diaminoheptanedioate + 2-Oxoglutarate <=> 2,3,4,5-Tetrahydrodipicolinate + L-Glutamate + H2O (R07613, EC 2.6.1.83). Catalysed by LL-diaminopimelate aminotransferase: CT43_CH2892.
* meso-2,6-Diaminoheptanedioate => UDP-N-acetylmuramoyl-L-alanyl-gamma-D-glutamyl-meso-2,6-diaminopimelate. ATP + UDP-N-acetylmuramoyl-L-alanyl-D-glutamate + meso-2,6-Diaminoheptanedioate <=> ADP + Orthophosphate + UDP-N-acetylmuramoyl-L-alanyl-gamma-D-glutamyl-meso-2,6-diaminopimelate (R02788, EC 6.3.2.13). Catalysed by UDP-N-acetylmuramoyl-L-alanyl-D-glutamate--2,6-diaminopimelate ligase: murE (CT43_CH3915).
* UDP-N-acetylmuramoyl-L-alanyl-gamma-D-glutamyl-meso-2,6-diaminopimelate => UDP-N-acetylmuramoyl-L-alanyl-D-glutamyl-6-carboxy-L-lysyl-D-alanyl-D-alanine. ATP + UDP-N-acetylmuramoyl-L-alanyl-gamma-D-glutamyl-meso-2,6-diaminopimelate + D-Alanyl-D-alanine <=> ADP + Orthophosphate + UDP-N-acetylmuramoyl-L-alanyl-D-glutamyl-6-carboxy-L-lysyl-D-alanyl-D-alanine (R04617, EC 6.3.2.10). Catalysed by UDP-N-acetylmuramoyl-tripeptide--D-alanyl-D-alanine ligase: murF (CT43_CH0220), murF (CT43_CH2116).
* L-Homoserine <=> L-Aspartate 4-semialdehyde. L-Homoserine + NAD+ <=> L-Aspartate 4-semialdehyde + NADH + H+ (R01773, EC 1.1.1.3). Catalysed by homoserine dehydrogenase: hom1 (CT43_CH1921), CT43_CH2538, hom2 (CT43_CH5444).
* L-Homoserine <=> L-Aspartate 4-semialdehyde. L-Homoserine + NADP+ <=> L-Aspartate 4-semialdehyde + NADPH + H+ (R01775, EC 1.1.1.3). Catalysed by homoserine dehydrogenase: hom1, CT43_CH2538, hom2.

Compounds on the reference map, across all species:
Acetyl-CoA; 2-Oxoglutarate; L-Lysine; L-Aspartate; L-Homoserine; 2-Oxoadipate; L-Aspartate 4-semialdehyde; N6-(L-1,3-Dicarboxypropyl)-L-lysine; LL-2,6-Diaminoheptanedioate; meso-2,6-Diaminoheptanedioate; L-2-Aminoadipate; (R)-2-Hydroxybutane-1,2,4-tricarboxylate; 4-Phospho-L-aspartate; L-2-Amino-6-oxoheptanedioate; 2,3,4,5-Tetrahydrodipicolinate; (Z)-But-1-ene-1,2,4-tricarboxylate; L-2-Aminoadipate 6-semialdehyde; N6-Acetyl-LL-2,6-diaminoheptanedioate; N-Succinyl-LL-2,6-diaminoheptanedioate; N-Succinyl-2-L-amino-6-oxoheptanedioate; UDP-N-acetylmuramoyl-L-alanyl-gamma-D-glutamyl-meso-2,6-diaminopimelate; UDP-N-acetylmuramoyl-L-alanyl-D-glutamyl-6-carboxy-L-lysyl-D-alanyl-D-alanine; alpha-Aminoadipoyl-S-acyl enzyme; N-Acetyl-L-2-amino-6-oxopimelate; L-2-Aminoadipate adenylate; Homoisocitrate; L-Pyrrolysine; LysW-gamma-L-alpha-aminoadipate; LysW-gamma-L-alpha-aminoadipyl 6-phosphate; LysW-gamma-L-alpha-aminoadipate 6-semialdehyde; LysW-gamma-L-lysine; (2S,4S)-4-Hydroxy-2,3,4,5-tetrahydrodipicolinate; (2R,3R)-3-Methylornithine; (2R,3R)-3-Methylornithinyl-N6-lysine; (2R,3R)-3-Methylglutamyl-5-semialdehyde-N6-lysine

Modules complete in this genome:
* Lysine biosynthesis, DAP aminotransferase pathway, aspartate => lysine (M00527)
* Lysine biosynthesis, acetyl-DAP pathway, aspartate => lysine (M00525)

Related pathways:
* Glycolysis / Gluconeogenesis; Citrate cycle (TCA cycle); Alanine, aspartate and glutamate metabolism; Glycine, serine and threonine metabolism; Lysine degradation; Peptidoglycan biosynthesis; Pyruvate metabolism
